Metabolic pathways - Bacillus aquiflavi (part 4 of 6)
KEGG pathway baqu01100
Organism: Bacillus aquiflavi (Prokaryotes > Bacteria > Bacilli > Bacillus)
Genes are placed on KEGG's reference pathway by orthology. The organism may not use every step.
Only part of this genome's gene assignments is listed here.

## Fatty acid biosynthesis, initiation (module M00082, partly present)
4) Acetyl-[acyl-carrier protein] + Malonyl-[acyl-carrier protein] <=> Acetoacetyl-[acp]. Reaction R04355 (fabF, K6959_08125), as in step 1 of module M00083.
- Alternative to steps 3-4: Acetyl-CoA + Malonyl-[acyl-carrier protein] <=> Acetoacetyl-[acp]. Acetyl-CoA + Malonyl-[acyl-carrier protein] <=> Acetoacetyl-[acp] + CoA + CO2 (R10707, EC 2.3.1.180). Catalysed by 3-oxoacyl-[acyl-carrier-protein] synthase III: K6959_03690, K6959_04050.

## UDP-MurNAc biosynthesis, Fru-6P => UDP-MurNAc (module M00995, partly present)
1) D-Fructose 6-phosphate <=> D-Glucosamine 6-phosphate. Reaction R00768.
2) D-Glucosamine 6-phosphate <=> alpha-D-Glucosamine 1-phosphate. alpha-D-Glucosamine 1-phosphate <=> D-Glucosamine 6-phosphate (R02060, EC 5.4.2.10). Catalysed by phosphoglucosamine mutase: glmM (K6959_17840).
3) alpha-D-Glucosamine 1-phosphate <=> N-Acetyl-alpha-D-glucosamine 1-phosphate. Acetyl-CoA + alpha-D-Glucosamine 1-phosphate <=> CoA + N-Acetyl-alpha-D-glucosamine 1-phosphate (R05332, EC 2.3.1.157). Catalysed by bifunctional UDP-N-acetylglucosamine pyrophosphorylase / glucosamine-1-phosphate N-acetyltransferase: glmU (K6959_17020).
4) N-Acetyl-alpha-D-glucosamine 1-phosphate <=> UDP-N-acetyl-alpha-D-glucosamine. UTP + N-Acetyl-alpha-D-glucosamine 1-phosphate <=> Diphosphate + UDP-N-acetyl-alpha-D-glucosamine (R00416, EC 2.7.7.23). Catalysed by bifunctional UDP-N-acetylglucosamine pyrophosphorylase / glucosamine-1-phosphate N-acetyltransferase: glmU.
5) UDP-N-acetyl-alpha-D-glucosamine <=> UDP-N-acetyl-3-(1-carboxyvinyl)-D-glucosamine. Phosphoenolpyruvate + UDP-N-acetyl-alpha-D-glucosamine <=> UDP-N-acetyl-3-(1-carboxyvinyl)-D-glucosamine + Orthophosphate (R00660, EC 2.5.1.7). Catalysed by UDP-N-acetylglucosamine 1-carboxyvinyltransferase: murA (K6959_15065), K6959_15285.
6) UDP-N-acetyl-3-(1-carboxyvinyl)-D-glucosamine <=> UDP-N-acetylmuramate. Reaction R03191 or R03192.

## Phenylalanine biosynthesis, chorismate => phenylpyruvate => phenylalanine (module M00024, partly present)
1) Chorismate <=> Prephenate (R01715, EC 5.4.99.5). Catalysed by chorismate mutase: aroH (K6959_09880); chorismate mutase: K6959_11925.
2) Prephenate <=> Phenylpyruvate. Prephenate <=> Phenylpyruvate + H2O + CO2 (R01373, EC 4.2.1.51). Catalysed by prephenate dehydratase: pheA (K6959_11920).
3) Phenylpyruvate <=> L-Phenylalanine. L-Phenylalanine + 2-Oxoglutarate <=> Phenylpyruvate + L-Glutamate (R00694, EC 2.6.1.1, 2.6.1.9). Catalysed by aspartate aminotransferase: K6959_09735; histidinol-phosphate aminotransferase: hisC.

## Tyrosine biosynthesis, chorismate => HPP => tyrosine (module M00025, partly present)
1) Chorismate <=> Prephenate. Reaction R01715 (aroH, K6959_11925), as in step 1 of module M00024.
2) Prephenate <=> 3-(4-Hydroxyphenyl)pyruvate. Prephenate + NAD+ <=> 3-(4-Hydroxyphenyl)pyruvate + CO2 + NADH + H+ (R01728, EC 1.3.1.12). Catalysed by prephenate dehydrogenase: K6959_09870.
3) 3-(4-Hydroxyphenyl)pyruvate <=> L-Tyrosine. L-Tyrosine + 2-Oxoglutarate <=> 3-(4-Hydroxyphenyl)pyruvate + L-Glutamate (R00734, EC 2.6.1.1, 2.6.1.9). Catalysed by aspartate aminotransferase: K6959_09735; histidinol-phosphate aminotransferase: hisC.

## Propanoyl-CoA metabolism, propanoyl-CoA => succinyl-CoA (module M00741, partly present)
1) Propanoyl-CoA <=> (S)-Methylmalonyl-CoA. ATP + Propanoyl-CoA + HCO3- <=> ADP + Orthophosphate + (S)-Methylmalonyl-CoA (R01859, EC 6.4.1.3). Catalysed by propionyl-CoA carboxylase beta subunit: K6959_10490.
2) (S)-Methylmalonyl-CoA <=> (R)-Methylmalonyl-CoA. (R)-Methylmalonyl-CoA <=> (S)-Methylmalonyl-CoA (R02765, EC 5.1.99.1). Catalysed by methylmalonyl-CoA/ethylmalonyl-CoA epimerase: mce (K6959_10495).
3) (R)-Methylmalonyl-CoA <=> Succinyl-CoA (R00833, EC 5.4.99.2). Catalysed by methylmalonyl-CoA mutase: scpA (K6959_10535).

## Isoleucine biosynthesis, pyruvate => 2-oxobutanoate (module M00535, partly present)
1) Pyruvate <=> (R)-2-Methylmalate. Reaction R07399.
2) (R)-2-Methylmalate <=> 2-Methylmaleate. (R)-2-Methylmalate <=> 2-Methylmaleate + H2O (R03896, EC 4.2.1.35). Catalysed by 3-isopropylmalate/(R)-2-methylmalate dehydratase large subunit: leuC; 3-isopropylmalate/(R)-2-methylmalate dehydratase small subunit: leuD.
3) 2-Methylmaleate <=> D-erythro-3-Methylmalate. 2-Methylmaleate + H2O <=> D-erythro-3-Methylmalate (R03898, EC 4.2.1.35). Catalysed by 3-isopropylmalate/(R)-2-methylmalate dehydratase large subunit: leuC; 3-isopropylmalate/(R)-2-methylmalate dehydratase small subunit: leuD.
4) D-erythro-3-Methylmalate <=> 2-Oxobutanoate. 2-Oxobutanoate + CO2 + NADH + H+ <=> D-erythro-3-Methylmalate + NAD+ (R00994, EC 1.1.1.85). Catalysed by 3-isopropylmalate dehydrogenase: leuB.

## Guanine ribonucleotide degradation, GMP => Urate (module M00959, partly present)
1) GMP <=> Guanosine. GMP + H2O <=> Guanosine + Orthophosphate (R01227, EC 3.1.3.5). Catalysed by 5'/3'-nucleotidase: surE (K6959_07875).
2) Guanosine <=> Guanine. Guanosine + Orthophosphate <=> Guanine + alpha-D-Ribose 1-phosphate (R02147, EC 2.4.2.1). Catalysed by purine-nucleoside phosphorylase: K6959_10300; purine-nucleoside phosphorylase: deoD (K6959_09100).
3) Guanine <=> Xanthine. Reaction R01676.
4) Xanthine <=> Urate. Reaction R02103 or R02107.

## Further reactions
- 3-Oxo-OPC8-CoA <=> OPC6-CoA. OPC6-CoA + Acetyl-CoA <=> CoA + 3-Oxo-OPC8-CoA (R07891, EC 2.3.1.16). Catalysed by acetyl-CoA acyltransferase: K6959_14155.
- 3-Oxo-OPC6-CoA <=> OPC4-CoA. OPC4-CoA + Acetyl-CoA <=> CoA + 3-Oxo-OPC6-CoA (R07895, EC 2.3.1.16). Catalysed by acetyl-CoA acyltransferase: K6959_14155.
- 3-Oxo-OPC4-CoA <=> (+)-7-Isojasmonic acid CoA. (+)-7-Isojasmonic acid CoA + Acetyl-CoA <=> CoA + 3-Oxo-OPC4-CoA (R07899, EC 2.3.1.16). Catalysed by acetyl-CoA acyltransferase: K6959_14155.
- (2S)-Ethylmalonyl-CoA <=> (2R)-Ethylmalonyl-CoA (R09979, EC 5.1.99.1). Catalysed by methylmalonyl-CoA/ethylmalonyl-CoA epimerase: mce.
- D-Erythrose 4-phosphate + Glycerone phosphate <=> Sedoheptulose 1,7-bisphosphate. Sedoheptulose 1,7-bisphosphate <=> Glycerone phosphate + D-Erythrose 4-phosphate (R01829, EC 4.1.2.13). Catalysed by fructose-bisphosphate aldolase, class II: K6959_15295.
- 5'-Methylthioadenosine <=> 5-Methylthio-D-ribose. 5'-Methylthioadenosine + H2O <=> Adenine + 5-Methylthio-D-ribose (R01401, EC 3.2.2.9). Catalysed by adenosylhomocysteine nucleosidase: mtnN.
- 5-Aminopentanoate <=> 5-Oxopentanoate. 5-Aminopentanoate + 2-Oxoglutarate <=> 5-Oxopentanoate + L-Glutamate (R02274, EC 2.6.1.48). Catalysed by 4-aminobutyrate aminotransferase / (S)-3-amino-2-methylpropionate transaminase / 5-aminovalerate transaminase: gabT (K6959_09495).
- L-Lysine <=> D-Lysine (R00460, EC 5.1.1.10). Catalysed by amino-acid racemase: K6959_06970.
- Glycolate + Oxygen <=> Glyoxylate + Hydrogen peroxide (R00475, EC 1.1.3.15). Catalysed by glycolate dehydrogenase FAD-linked subunit: glcD (K6959_04640); glycolate dehydrogenase iron-sulfur subunit: K6959_04635.
- Glycine <=> Ammonia. Glycine + Tetrahydrofolate + NAD+ <=> 5,10-Methylenetetrahydrofolate + Ammonia + CO2 + NADH + H+ (R01221, EC 1.4.1.27). Catalysed by glycine cleavage system P protein (glycine dehydrogenase) subunit 2: gcvPB (K6959_10835); glycine cleavage system T protein (aminomethyltransferase): gcvT (K6959_10845); glycine cleavage system H protein: gcvH (K6959_14140).
- Uridine <=> alpha-D-Ribose 1-phosphate. Uridine + Orthophosphate <=> Uracil + alpha-D-Ribose 1-phosphate (R01876, EC 2.4.2.2). Catalysed by pyrimidine-nucleoside phosphorylase: K6959_10295.
- 2-Methoxy-6-all-trans-polyprenyl-1,4-benzoquinol <=> 5-Methoxy-2-methyl-3-(all-trans-polyprenyl)benzene-1,4-diol. S-Adenosyl-L-methionine + 2-Methoxy-6-all-trans-polyprenyl-1,4-benzoquinol <=> S-Adenosyl-L-homocysteine + 5-Methoxy-2-methyl-3-(all-trans-polyprenyl)benzene-1,4-diol (R09737, EC 2.1.1.201). Catalysed by demethylmenaquinone methyltransferase / 2-methoxy-6-polyprenyl-1,4-benzoquinol methylase: K6959_09905.
- N-Succinyl-LL-2,6-diaminoheptanedioate <=> LL-2,6-Diaminoheptanedioate. N-Succinyl-LL-2,6-diaminoheptanedioate + H2O <=> Succinate + LL-2,6-Diaminoheptanedioate (R02734, EC 3.5.1.18). Catalysed by succinyl-diaminopimelate desuccinylase: pepV (K6959_13135).
- 4-Methylbenzyl alcohol <=> p-Tolualdehyde. 4-Methylbenzyl alcohol + NAD+ <=> p-Tolualdehyde + NADH + H+ (R05282, EC 1.1.1.90). Catalysed by aryl-alcohol dehydrogenase: K6959_08260.
- 2-Methylbenzyl alcohol <=> 2-Methylbenzaldehyde. 2-Methylbenzyl alcohol + NAD+ <=> 2-Methylbenzaldehyde + NADH + H+ (R05348, EC 1.1.1.90). Catalysed by aryl-alcohol dehydrogenase: K6959_08260.
- 3-Methylbenzyl alcohol <=> 3-Methylbenzaldehyde. 3-Methylbenzyl alcohol + NAD+ <=> 3-Methylbenzaldehyde + NADH + H+ (R05347, EC 1.1.1.90). Catalysed by aryl-alcohol dehydrogenase: K6959_08260.
- Phenylacetic acid <=> Phenylacetyl-CoA. ATP + Phenylacetic acid + CoA <=> AMP + Diphosphate + Phenylacetyl-CoA (R02539, EC 6.2.1.30). Catalysed by phenylacetate-CoA ligase: K6959_12415.
- Phenylacetyl-CoA <=> 2-(1,2-Epoxy-1,2-dihydrophenyl)acetyl-CoA. Phenylacetyl-CoA + Oxygen + NADPH + H+ <=> 2-(1,2-Epoxy-1,2-dihydrophenyl)acetyl-CoA + H2O + NADP+ (R09838, EC 1.14.13.149). Catalysed by ring-1,2-phenylacetyl-CoA epoxidase subunit PaaA: K6959_08750, paaG (K6959_12410); ring-1,2-phenylacetyl-CoA epoxidase subunit PaaD: paaJ (K6959_12395).
- 2-(1,2-Epoxy-1,2-dihydrophenyl)acetyl-CoA <=> 2-Oxepin-2(3H)-ylideneacetyl-CoA (R09837, EC 5.3.3.18). Catalysed by 2-(1,2-epoxy-1,2-dihydrophenyl)acetyl-CoA isomerase: K6959_12380.
- 3-Oxo-5,6-dehydrosuberyl-CoA <=> 5-Carboxy-2-pentenoyl-CoA. 3-Oxo-5,6-dehydrosuberyl-CoA + CoA <=> 5-Carboxy-2-pentenoyl-CoA + Acetyl-CoA (R09839, EC 2.3.1.223). Catalysed by 2-(1,2-epoxy-1,2-dihydrophenyl)acetyl-CoA isomerase: K6959_12380.
- (3S)-3-Hydroxyadipyl-CoA <=> 3-Oxoadipyl-CoA. (3S)-3-Hydroxyadipyl-CoA + NAD+ <=> 3-Oxoadipyl-CoA + NADH + H+ (R06941, EC 1.1.1.157, 1.1.1.35). Catalysed by 3-hydroxyacyl-CoA dehydrogenase: K6959_17675; 3-hydroxybutyryl-CoA dehydrogenase: K6959_17675, K6959_08015, K6959_08725, K6959_12370, K6959_15345.
- 3-Oxoadipyl-CoA <=> Succinyl-CoA. Succinyl-CoA + Acetyl-CoA <=> CoA + 3-Oxoadipyl-CoA (R00829, EC 2.3.1.16). Catalysed by acetyl-CoA acyltransferase: K6959_14155.
- Oxaloacetate <=> L-Aspartate. L-Aspartate + 2-Oxoglutarate <=> Oxaloacetate + L-Glutamate (R00355, EC 2.6.1.1). Catalysed by aspartate aminotransferase: K6959_09735.
- Pantetheine 4'-phosphate <=> Dephospho-CoA. ATP + Pantetheine 4'-phosphate <=> Diphosphate + Dephospho-CoA (R03035, EC 2.7.7.3). Catalysed by pantetheine-phosphate adenylyltransferase: coaD (K6959_05330).
- 2,3,4,5-Tetrahydrodipicolinate <=> LL-2,6-Diaminoheptanedioate. LL-2,6-Diaminoheptanedioate + 2-Oxoglutarate <=> 2,3,4,5-Tetrahydrodipicolinate + L-Glutamate + H2O (R07613, EC 2.6.1.83). Catalysed by LL-diaminopimelate aminotransferase: K6959_07200.
- Acetate <=> Acetyl-CoA. ATP + Acetate + CoA <=> AMP + Diphosphate + Acetyl-CoA (R00235, EC 6.2.1.1). Catalysed by acetyl-CoA synthetase: K6959_12925.
- 2-Aminomuconate semialdehyde <=> 2-Aminomuconate. 2-Aminomuconate semialdehyde + NAD+ + H2O <=> 2-Aminomuconate + H+ + NADH (R03889, EC 1.2.1.32). Catalysed by aminomuconate-semialdehyde/2-hydroxymuconate-6-semialdehyde dehydrogenase: K6959_02320.
- 5,10-Methylenetetrahydrofolate <=> 5-Methyltetrahydrofolate. 5-Methyltetrahydrofolate + NAD+ <=> 5,10-Methylenetetrahydrofolate + NADH + H+ (R07168, EC 1.5.1.54). Catalysed by methionine synthase / methylenetetrahydrofolate reductase (NADH): K6959_18465.
- 2-Oxo-3-hydroxy-4-phosphobutanoate <=> O-Phospho-4-hydroxy-L-threonine. O-Phospho-4-hydroxy-L-threonine + 2-Oxoglutarate <=> 2-Oxo-3-hydroxy-4-phosphobutanoate + L-Glutamate (R05085, EC 2.6.1.52). Catalysed by phosphoserine aminotransferase: serC.
- IMP <=> Inosine. IMP + H2O <=> Inosine + Orthophosphate (R01126, EC 3.1.3.5). Catalysed by 5'/3'-nucleotidase: surE.
- AMP <=> Adenosine. AMP + H2O <=> Adenosine + Orthophosphate (R00183, EC 3.1.3.5). Catalysed by 5'/3'-nucleotidase: surE.
- Inosine <=> Hypoxanthine. Inosine + Orthophosphate <=> Hypoxanthine + alpha-D-Ribose 1-phosphate (R01863, EC 2.4.2.1). Catalysed by purine-nucleoside phosphorylase: K6959_10300; purine-nucleoside phosphorylase: deoD.
- Thiamin monophosphate <=> Thiamine. Thiamin monophosphate + H2O <=> Thiamine + Orthophosphate (R02135, EC 3.1.3.100). Catalysed by ribosome biogenesis GTPase / thiamine phosphate phosphatase: rsgA (K6959_05735).
- Thiamine <=> Thiamin diphosphate. ATP + Thiamine <=> AMP + Thiamin diphosphate (R00619, EC 2.7.6.2). Catalysed by thiamine pyrophosphokinase: K6959_05745.
- UDP-N-acetyl-alpha-D-glucosamine <=> UDP-2-acetamido-4-dehydro-2,6-dideoxyglucose. UDP-N-acetyl-alpha-D-glucosamine <=> UDP-2-acetamido-4-dehydro-2,6-dideoxyglucose + H2O (R10266, EC 4.2.1.135). Catalysed by UDP-N-acetylglucosamine 4,6-dehydratase: K6959_14895.
- 2-trans,6-trans-Farnesal <=> Farnesoic acid. 2-trans,6-trans-Farnesal + NAD+ + H2O <=> Farnesoic acid + NADH + H+ (R08146, EC 1.2.1.3). Catalysed by aldehyde dehydrogenase (NAD+): K6959_07155, K6959_12375, K6959_14280.
- 4-Imidazolone-5-propanoate <=> N-Formimino-L-glutamate. 4-Imidazolone-5-propanoate + H2O <=> N-Formimino-L-glutamate (R02288, EC 3.5.2.7). Catalysed by imidazolonepropionase: hutI (K6959_08465).
- L-Threonine <=> 2-Oxobutanoate. L-Threonine <=> 2-Oxobutanoate + Ammonia (R00996, EC 4.3.1.19). Catalysed by threonine dehydratase: ilvA (K6959_09225), K6959_18400.
- Ammonia <=> L-Glutamine. ATP + L-Glutamate + Ammonia <=> ADP + Orthophosphate + L-Glutamine (R00253, EC 6.3.1.2). Catalysed by glutamine synthetase: glnA (K6959_06400).
- Chorismate <=> Anthranilate. Chorismate + Ammonia <=> Anthranilate + Pyruvate + H2O (R00985, EC 4.1.3.27). Catalysed by anthranilate synthase component I: trpE (K6959_08315).
- Chorismate <=> Anthranilate. Chorismate + L-Glutamine <=> Anthranilate + Pyruvate + L-Glutamate (R00986, EC 4.1.3.27). Catalysed by anthranilate synthase component I: trpE.
- Anthranilate <=> N-(5-Phospho-D-ribosyl)anthranilate. N-(5-Phospho-D-ribosyl)anthranilate + Diphosphate <=> Anthranilate + 5-Phospho-alpha-D-ribose 1-diphosphate (R01073, EC 2.4.2.18). Catalysed by anthranilate phosphoribosyltransferase: trpD (K6959_08320).
- N-(5-Phospho-D-ribosyl)anthranilate <=> 1-(2-Carboxyphenylamino)-1-deoxy-D-ribulose 5-phosphate (R03509, EC 5.3.1.24). Catalysed by phosphoribosylanthranilate isomerase: K6959_08330.
- 1-(2-Carboxyphenylamino)-1-deoxy-D-ribulose 5-phosphate <=> Indoleglycerol phosphate. 1-(2-Carboxyphenylamino)-1-deoxy-D-ribulose 5-phosphate <=> Indoleglycerol phosphate + CO2 + H2O (R03508, EC 4.1.1.48). Catalysed by indole-3-glycerol phosphate synthase: trpC (K6959_08325).
- (2R)-3-Sulfolactate <=> 3-Sulfopyruvate. (2R)-3-Sulfolactate + NAD+ <=> 3-Sulfopyruvate + NADH + H+ (R07136, EC 1.1.1.37). Catalysed by malate dehydrogenase: mdh.
- L-Arginine <=> L-Ornithine + Urea. L-Arginine + H2O <=> L-Ornithine + Urea (R00551, EC 3.5.3.1). Catalysed by arginase: rocF (K6959_17815).
- Homogentisate <=> 4-Maleylacetoacetate. Homogentisate + Oxygen <=> 4-Maleylacetoacetate (R02519, EC 1.13.11.5). Catalysed by homogentisate 1,2-dioxygenase: K6959_12290.
- 4-Fumarylacetoacetate <=> Acetoacetate + Fumarate. Acetoacetate + Fumarate <=> 4-Fumarylacetoacetate + H2O (R01364, EC 3.7.1.2). Catalysed by fumarylacetoacetase: fahA (K6959_12295).
- Propanoyl-CoA <=> Propenoyl-CoA. Electron-transferring flavoprotein + Propanoyl-CoA <=> Reduced electron-transferring flavoprotein + Propenoyl-CoA (R04432, EC 1.3.8.1). Catalysed by butyryl-CoA dehydrogenase: K6959_15335.
- 3-Oxopropanoate <=> Acetyl-CoA. 3-Oxopropanoate + CoA + NAD+ <=> Acetyl-CoA + CO2 + NADH + H+ (R00705, EC 1.2.1.18, 1.2.1.27). Catalysed by malonate-semialdehyde dehydrogenase (acetylating) / methylmalonate-semialdehyde dehydrogenase: K6959_02595.
- 3-Oxopropanoate <=> Acetyl-CoA. 3-Oxopropanoate + CoA + NADP+ <=> Acetyl-CoA + CO2 + NADPH + H+ (R00706, EC 1.2.1.18). Catalysed by malonate-semialdehyde dehydrogenase (acetylating) / methylmalonate-semialdehyde dehydrogenase: K6959_02595.
- O-Phospho-L-homoserine <=> L-Threonine. O-Phospho-L-homoserine + H2O <=> L-Threonine + Orthophosphate (R01466, EC 4.2.3.1). Catalysed by threonine synthase: thrC (K6959_13890).
- Dephospho-CoA <=> CoA. ATP + Dephospho-CoA <=> ADP + CoA (R00130, EC 2.7.1.24). Catalysed by dephospho-CoA kinase: coaE (K6959_12670).
- Long-chain acyl-[acyl-carrier protein] <=> Pimeloyl-[acyl-carrier protein]. Long-chain acyl-[acyl-carrier protein] + 2 Reduced flavodoxin + 3 Oxygen <=> Pimeloyl-[acyl-carrier protein] + n-Alkanal + 2 Oxidized flavodoxin + 3 H2O (R10123, EC 1.14.14.46). Catalysed by pimeloyl-[acyl-carrier protein] synthase: K6959_16195.
- Acetoacetate <=> (R)-3-Hydroxybutanoate. (R)-3-Hydroxybutanoate + NAD+ <=> Acetoacetate + NADH + H+ (R01361, EC 1.1.1.30). Catalysed by 3-hydroxybutyrate dehydrogenase: K6959_13270.
- L-Serine <=> Pyruvate. L-Serine <=> Pyruvate + Ammonia (R00220, EC 4.3.1.17, 4.3.1.19). Catalysed by L-serine dehydratase: sdaAB (K6959_05770), sdaAA (K6959_05775); threonine dehydratase: ilvA, K6959_18400.
- 3-Aminopropanal <=> beta-Alanine. 3-Aminopropanal + NAD+ + H2O <=> beta-Alanine + NADH + H+ (R00904, EC 1.2.1.3). Catalysed by aldehyde dehydrogenase (NAD+): K6959_07155, K6959_12375, K6959_14280.
- 8-Amino-7-(carboxyamino)nonanoate <=> Dethiobiotin. 8-Amino-7-(carboxyamino)nonanoate + ATP <=> Dethiobiotin + ADP + Orthophosphate (R12934, EC 6.3.3.3). Catalysed by dethiobiotin synthetase: bioD.
- UDP-N-acetyl-alpha-D-glucosamine <=> UDP-N-acetyl-2-amino-2-deoxy-D-glucuronate. UDP-N-acetyl-alpha-D-glucosamine + 2 NAD+ + H2O <=> UDP-N-acetyl-2-amino-2-deoxy-D-glucuronate + 2 NADH + 2 H+ (R00421, EC 1.1.1.136). Catalysed by UDP-N-acetyl-D-glucosamine dehydrogenase: K6959_14855.
- UDP-N-acetyl-2-amino-2-deoxy-D-glucuronate <=> UDP-2-acetamido-2-deoxy-alpha-D-ribo-hex-3-uluronate. UDP-N-acetyl-2-amino-2-deoxy-D-glucuronate + NAD+ <=> UDP-2-acetamido-2-deoxy-alpha-D-ribo-hex-3-uluronate + NADH + H+ (R10140, EC 1.1.1.335). Catalysed by UDP-N-acetyl-2-amino-2-deoxyglucuronate dehydrogenase: K6959_14890.
- S-Adenosyl-L-methionine <=> S-Adenosyl-L-homocysteine. S-Adenosyl-L-methionine + DNA cytosine <=> S-Adenosyl-L-homocysteine + 5-Methylcytosine in DNA (R04858, EC 2.1.1.37). Catalysed by DNA (cytosine-5)-methyltransferase 1: dcm (K6959_01820).
- 1D-myo-Inositol 3-phosphate <=> myo-Inositol. 1D-myo-Inositol 3-phosphate + H2O <=> myo-Inositol + Orthophosphate (R01187, EC 3.1.3.25). Catalysed by myo-inositol-1(or 4)-monophosphatase: K6959_05105.
- N4-Acetylaminobutanal <=> 4-Acetamidobutanoate. N4-Acetylaminobutanal + NAD+ + H2O <=> 4-Acetamidobutanoate + NADH + H+ (R05050, EC 1.2.1.3). Catalysed by aldehyde dehydrogenase (NAD+): K6959_07155, K6959_12375, K6959_14280.
- Glycine + Lipoylprotein <=> [Protein]-S8-aminomethyldihydrolipoyllysine + CO2 (R03425, EC 1.4.4.2). Catalysed by glycine cleavage system P protein (glycine dehydrogenase) subunit 2: gcvPB.
- [Protein]-S8-aminomethyldihydrolipoyllysine + Tetrahydrofolate <=> Dihydrolipoylprotein + 5,10-Methylenetetrahydrofolate + Ammonia (R04125, EC 2.1.2.10). Catalysed by glycine cleavage system T protein (aminomethyltransferase): gcvT.
- 1-Acyl-sn-glycerol 3-phosphate <=> Phosphatidate. Phosphatidate + CoA <=> 1-Acyl-sn-glycerol 3-phosphate + Acyl-CoA (R02241, EC 2.3.1.51). Catalysed by 1-acyl-sn-glycerol-3-phosphate acyltransferase: K6959_09985, K6959_14065.
- Octanoyl-[acp] <=> [Glycine cleavage system H]-N6-octanoyl-L-lysine. Octanoyl-[acp] + Glycine cleavage system H <=> [Glycine cleavage system H]-N6-octanoyl-L-lysine + Acyl-carrier protein (R12428, EC 2.3.1.181). Catalysed by lipoyl(octanoyl) transferase: K6959_10825.
- 2,5-Dioxopentanoate <=> 2-Oxoglutarate. 2,5-Dioxopentanoate + NADP+ + H2O <=> 2-Oxoglutarate + NADPH + H+ (R00264, EC 1.2.1.3). Catalysed by aldehyde dehydrogenase (NAD+): K6959_07155, K6959_12375, K6959_14280.
- 4-Aminobutanoate <=> Succinate semialdehyde. 4-Aminobutanoate + 2-Oxoglutarate <=> Succinate semialdehyde + L-Glutamate (R01648, EC 2.6.1.19). Catalysed by 4-aminobutyrate aminotransferase / (S)-3-amino-2-methylpropionate transaminase / 5-aminovalerate transaminase: gabT.
- Benzyl alcohol <=> Benzaldehyde. Benzyl alcohol + NAD+ <=> Benzaldehyde + NADH + H+ (R01763, EC 1.1.1.90). Catalysed by aryl-alcohol dehydrogenase: K6959_08260.
- L-Ornithine <=> D-Ornithine (R00672, EC 5.1.1.10). Catalysed by amino-acid racemase: K6959_06970.
- L-Arogenate <=> L-Phenylalanine. L-Arogenate <=> L-Phenylalanine + H2O + CO2 (R00691, EC 4.2.1.51). Catalysed by prephenate dehydratase: pheA.
- L-Glutamate 5-semialdehyde <=> L-Glutamate. L-Glutamate 5-semialdehyde + NADP+ + H2O <=> L-Glutamate + NADPH + H+ (R13148, EC 1.2.1.88). Catalysed by 1-pyrroline-5-carboxylate dehydrogenase: pruA (K6959_08530).
- Hexadecanoic acid <=> Palmitoyl-CoA. ATP + Hexadecanoic acid + CoA <=> AMP + Palmitoyl-CoA + Diphosphate (R01280, EC 6.2.1.3). Catalysed by long-chain-fatty-acid---CoA ligase: K6959_03560, K6959_12505.
- Ubiquinone + NADH + H+ => Ubiquinol + NAD+. Ubiquinone + NADH + H+ + 4 H+ <=> Ubiquinol + NAD+ + 4 H+ (R11945, EC 7.1.1.2). Catalysed by NADH-quinone oxidoreductase subunit A: K6959_15130; NADH-quinone oxidoreductase subunit B: K6959_15125; NADH-quinone oxidoreductase subunit C: K6959_15120; NADH-quinone oxidoreductase subunit D: K6959_15115; NADH-quinone oxidoreductase subunit H: nuoH (K6959_15110); NADH-quinone oxidoreductase subunit I: nuoI (K6959_15105); NADH-quinone oxidoreductase subunit J: K6959_15100; NADH-quinone oxidoreductase subunit K: nuoK (K6959_15095); NADH-quinone oxidoreductase subunit L: nuoL (K6959_15090); NADH-quinone oxidoreductase subunit M: K6959_15085; NADH-quinone oxidoreductase subunit N: nuoN (K6959_15080).
- D-Ribose 5-phosphate <=> 5-Phospho-alpha-D-ribose 1-diphosphate. ATP + D-Ribose 5-phosphate <=> AMP + 5-Phospho-alpha-D-ribose 1-diphosphate (R01049, EC 2.7.6.1). Catalysed by ribose-phosphate pyrophosphokinase: K6959_17025.
- D-Ribose 5-phosphate + D-Glyceraldehyde 3-phosphate + L-Glutamine <=> Pyridoxal phosphate. D-Ribose 5-phosphate + D-Glyceraldehyde 3-phosphate + L-Glutamine <=> Pyridoxal phosphate + L-Glutamate + 3 H2O + Orthophosphate (R10089, EC 4.3.3.6). Catalysed by pyridoxal 5'-phosphate synthase pdxS subunit: pdxS (K6959_16815); pyridoxal 5'-phosphate synthase pdxT subunit: pdxT (K6959_16820).
- 2-Oxoadipate <=> Glutaryl-CoA. 2-Oxoadipate + CoA + NAD+ <=> Glutaryl-CoA + CO2 + NADH + H+ (R01933, EC 1.2.1.-). Catalysed by 2-oxoglutarate dehydrogenase E2 component (dihydrolipoamide succinyltransferase): odhB.
- Malonyl-[acyl-carrier protein] + Hexadecanoyl-[acp] <=> 3-Oxostearoyl-[acp]. Hexadecanoyl-[acp] + Malonyl-[acyl-carrier protein] <=> 3-Oxostearoyl-[acp] + Acyl-carrier protein + CO2 (R07762, EC 2.3.1.179). Catalysed by 3-oxoacyl-[acyl-carrier-protein] synthase II: fabF, K6959_08125.
- 3-Oxostearoyl-[acp] <=> (3R)-3-Hydroxyoctadecanoyl-[acyl-carrier protein]. 3-Oxostearoyl-[acp] + NADPH + H+ <=> (3R)-3-Hydroxyoctadecanoyl-[acyl-carrier protein] + NADP+ (R07763, EC 1.1.1.100). Catalysed by 3-oxoacyl-[acyl-carrier protein] reductase: fabG, K6959_04835, K6959_06225, K6959_08950.
- (3R)-3-Hydroxyoctadecanoyl-[acyl-carrier protein] <=> (2E)-Octadecenoyl-[acp]. (3R)-3-Hydroxyoctadecanoyl-[acyl-carrier protein] <=> (2E)-Octadecenoyl-[acp] + H2O (R07764, EC 2.3.1.-, 4.2.1.-). Catalysed by 3-hydroxyacyl-[acyl-carrier-protein] dehydratase: fabZ.
- (2E)-Octadecenoyl-[acp] <=> Octadecanoyl-[acyl-carrier protein]. (2E)-Octadecenoyl-[acp] + NADH + H+ <=> Octadecanoyl-[acyl-carrier protein] + NAD+ (R07765, EC 1.3.1.9). Catalysed by enoyl-[acyl-carrier protein] reductase I: fabI.
- Octanoic acid <=> [Lipoyl-carrier protein E2]-N6-octanoyl-L-lysine. ATP + Octanoic acid + Lipoyl-carrier protein E2 <=> [Lipoyl-carrier protein E2]-N6-octanoyl-L-lysine + AMP + Diphosphate (R12429, EC 6.3.1.20). Catalysed by lipoate---protein ligase: K6959_03555.
- CoA <=> Acyl-carrier protein. CoA + Apo-[acyl-carrier protein] <=> Adenosine 3',5'-bisphosphate + Acyl-carrier protein (R01625, EC 2.7.8.7). Catalysed by holo-[acyl-carrier protein] synthase: acpS (K6959_00210).
- Butanoyl-CoA <=> Acetoacetyl-CoA. Butanoyl-CoA + Acetoacetate <=> Butanoic acid + Acetoacetyl-CoA (R01365, EC 2.8.3.9). Catalysed by acetate CoA/acetoacetate CoA-transferase alpha subunit: K6959_09160; acetate CoA/acetoacetate CoA-transferase beta subunit: K6959_08010, K6959_09155.
- Acetoacetyl-CoA <=> Acetoacetate. Succinyl-CoA + Acetoacetate <=> Succinate + Acetoacetyl-CoA (R00410, EC 2.8.3.5). Catalysed by 3-oxoacid CoA-transferase subunit A: K6959_08005, K6959_10400; 3-oxoacid CoA-transferase subunit B: K6959_10395.
- Acetoacetyl-CoA <=> Acetoacetate. Acetoacetyl-CoA + Acetate <=> Acetoacetate + Acetyl-CoA (R01359, EC 2.8.3.8). Catalysed by acetate CoA/acetoacetate CoA-transferase alpha subunit: K6959_09160; acetate CoA/acetoacetate CoA-transferase beta subunit: K6959_08010, K6959_09155.
- Acetoacetyl-CoA <=> (S)-3-Hydroxybutanoyl-CoA. (S)-3-Hydroxybutanoyl-CoA + NADP+ <=> Acetoacetyl-CoA + NADPH + H+ (R01976, EC 1.1.1.157). Catalysed by 3-hydroxybutyryl-CoA dehydrogenase: K6959_17675, K6959_08015, K6959_08725, K6959_12370, K6959_15345.
- 3-Oxopropanoate <=> beta-Alanine. beta-Alanine + 2-Oxoglutarate <=> 3-Oxopropanoate + L-Glutamate (R00908, EC 2.6.1.19). Catalysed by 4-aminobutyrate aminotransferase / (S)-3-amino-2-methylpropionate transaminase / 5-aminovalerate transaminase: gabT.
- Propanoyl-CoA <=> Propanoyl phosphate. Propanoyl-CoA + Orthophosphate <=> Propanoyl phosphate + CoA (R00921, EC 2.3.1.8). Catalysed by phosphate acetyltransferase: pta.
- Propanoyl-CoA <=> 2-Methylacetoacetyl-CoA. Propanoyl-CoA + Acetyl-CoA <=> CoA + 2-Methylacetoacetyl-CoA (R00927, EC 2.3.1.16). Catalysed by acetyl-CoA acyltransferase: K6959_14155.
- Propanoyl-CoA <=> Enzyme N6-(S-propyldihydrolipoyl)lysine. Propanoyl-CoA + Enzyme N6-(dihydrolipoyl)lysine <=> CoA + Enzyme N6-(S-propyldihydrolipoyl)lysine (R10998, EC 2.3.1.168). Catalysed by 2-oxoisovalerate dehydrogenase E2 component (dihydrolipoyl transacylase): K6959_10605.
- Fumarate <=> L-Aspartate. L-Aspartate <=> Fumarate + Ammonia (R00490, EC 4.3.1.1). Catalysed by aspartate ammonia-lyase: aspA (K6959_18515).
- L-Glutamate <=> L-Glutamine. L-Glutamine + H2O <=> L-Glutamate + Ammonia (R00256, EC 3.5.1.2, 6.3.5.5). Catalysed by glutaminase: glsA (K6959_05155); carbamoyl-phosphate synthase large subunit: K6959_04000, carB; carbamoyl-phosphate synthase small subunit: K6959_05585; phosphoribosylformylglycinamidine synthase subunit PurQ / glutaminase: purQ.
- L-Glutamate <=> D-Glutamate (R00260, EC 5.1.1.3). Catalysed by glutamate racemase: racE (K6959_12235).
- L-Glutamate <=> (S)-1-Pyrroline-5-carboxylate. (S)-1-Pyrroline-5-carboxylate + NAD+ + 2 H2O <=> L-Glutamate + NADH + H+ (R00707, EC 1.2.1.88). Catalysed by 1-pyrroline-5-carboxylate dehydrogenase: pruA.
- 2-Oxoglutarate <=> L-Glutamate. L-Glutamate + NAD+ + H2O <=> 2-Oxoglutarate + Ammonia + NADH + H+ (R00243, EC 1.4.1.2). Catalysed by glutamate dehydrogenase: K6959_01835, K6959_10035, K6959_13685.
- (4R)-4-Hydroxy-2-oxoglutarate <=> L-erythro-4-Hydroxyglutamate. L-erythro-4-Hydroxyglutamate + 2-Oxoglutarate <=> (4R)-4-Hydroxy-2-oxoglutarate + L-Glutamate (R05052, EC 2.6.1.1). Catalysed by aspartate aminotransferase: K6959_09735.
- L-erythro-4-Hydroxyglutamate <=> L-1-Pyrroline-3-hydroxy-5-carboxylate. L-1-Pyrroline-3-hydroxy-5-carboxylate + NAD+ + 2 H2O <=> L-erythro-4-Hydroxyglutamate + NADH + H+ (R04444, EC 1.2.1.88). Catalysed by 1-pyrroline-5-carboxylate dehydrogenase: pruA.
- L-erythro-4-Hydroxyglutamate <=> L-1-Pyrroline-3-hydroxy-5-carboxylate. L-1-Pyrroline-3-hydroxy-5-carboxylate + NADP+ + 2 H2O <=> L-erythro-4-Hydroxyglutamate + NADPH + H+ (R04445, EC 1.2.1.88). Catalysed by 1-pyrroline-5-carboxylate dehydrogenase: pruA.
- L-erythro-4-Hydroxyglutamate <=> L-4-Hydroxyglutamate semialdehyde. L-erythro-4-Hydroxyglutamate + NADH + H+ <=> L-4-Hydroxyglutamate semialdehyde + NAD+ + H2O (R05051, EC 1.2.1.88). Catalysed by 1-pyrroline-5-carboxylate dehydrogenase: pruA.
- (4R)-4-Hydroxy-2-oxoglutarate <=> L-erythro-4-Hydroxyglutamate. D-Aspartate + (4R)-4-Hydroxy-2-oxoglutarate <=> Oxaloacetate + L-erythro-4-Hydroxyglutamate (R05053, EC 2.6.1.21). Catalysed by D-alanine transaminase: dat (K6959_13130).
- Glyoxylate <=> Glycolate. Glycolate + Acceptor <=> Glyoxylate + Reduced acceptor (R00476, EC 1.1.99.14). Catalysed by glycolate dehydrogenase FAD-linked subunit: glcD; glycolate dehydrogenase iron-sulfur subunit: K6959_04635.
- Pyridoxine <=> Pyridoxine phosphate. ATP + Pyridoxine <=> ADP + Pyridoxine phosphate (R01909, EC 2.7.1.35). Catalysed by pyridoxine kinase: thiD (K6959_07405).
- Glycine <=> L-2-Amino-3-oxobutanoic acid. Acetyl-CoA + Glycine <=> CoA + L-2-Amino-3-oxobutanoic acid (R00371, EC 2.3.1.29). Catalysed by glycine C-acetyltransferase: K6959_06310.
- L-Threonine <=> L-2-Amino-3-oxobutanoic acid. L-Threonine + NAD+ <=> L-2-Amino-3-oxobutanoic acid + NADH + H+ (R01465, EC 1.1.1.103). Catalysed by threonine 3-dehydrogenase: tdh (K6959_06305).
- Acetate <=> Acetyl adenylate. ATP + Acetate <=> Diphosphate + Acetyl adenylate (R00316, EC 6.2.1.1). Catalysed by acetyl-CoA synthetase: K6959_12925.
- Acetyl adenylate <=> Acetyl-CoA. Acetyl adenylate + CoA <=> AMP + Acetyl-CoA (R00236, EC 6.2.1.1). Catalysed by acetyl-CoA synthetase: K6959_12925.
- Acetaldehyde <=> Acetate. Acetaldehyde + NAD+ + H2O <=> Acetate + NADH + H+ (R00710, EC 1.2.1.3). Catalysed by aldehyde dehydrogenase (NAD+): K6959_07155, K6959_12375, K6959_14280.
- Pyruvate <=> Acetyl-CoA. Pyruvate + CoA + NAD+ <=> Acetyl-CoA + CO2 + NADH + H+ (R00209, EC 1.2.1.104). Catalysed by pyruvate dehydrogenase E1 component subunit alpha: pdhA (K6959_05035); pyruvate dehydrogenase E1 component subunit beta: K6959_05040; pyruvate dehydrogenase E2 component (dihydrolipoyllysine-residue acetyltransferase): K6959_05045, K6959_14325.
- Pyruvate <=> L-Cysteine. L-Cysteine + H2O <=> Hydrogen sulfide + Pyruvate + Ammonia (R00782, EC 4.4.1.1, 4.4.1.13). Catalysed by cysteine-S-conjugate beta-lyase: K6959_13715; cystathionine gamma-lyase / homocysteine desulfhydrase: K6959_18320.
